One subsystem of 1196169.3 (emmamglass/PATHGENN), a genome-scale metabolic model of Listeria monocytogenes serotype 1/2a str. 10-0933: 21 reactions and 4 genes.
The model file names no subsystems; reactions are grouped by the subsystem or pathway that their identifiers have in BiGG, VMH, KEGG or MetaCyc, so a group may be only a fragment of its pathway.
The model names genes by KEGG entries, such as btw:BF38_4662. These are probably homologs, not this organism's own genes.

reaction | equation | compartment | EC | gene rule | PMID
Trichloroethanol:NAD+ oxidoreductase | Chloral hydrate + NADH + H+ <=> Trichloroethanol + H2O + NAD | cytosol | 1.1.1.1 | btw:BF38_4662 or reh:H16_B1699 | -
1,2-Dihydronaphthalene-1,2-diol dehydrogenase | 1,2-Dihydronaphthalene-1,2-diol + NADP => 1,2-Naphthalenediol + NADPH + H+ | cytosol | 1.3.1.20 | ppeo:ABE82_04575 | -
glutathione-S-transferase | 2,3-Epoxyaflatoxin B1 + GSH <=> Aflatoxin B1exo-8,9-epoxide-GSH | cytosol | 2.5.1.18 | sar:SAR0971 | -
1,1-Dichloroethylene-Epoxide:Glutathione S-(Chloroepoxyethyl)Transferase [2-(S-Glutathionyl)Acetyl-Chloride-Forming] | 2,2-Dichlorooxirane + GSH <=> 2-(S-Glutathionyl)acetyl chloride + H+ + Cl- | cytosol | 2.5.1.18 | sar:SAR0971 | -
Trichloroethene:Glutathione S-(1,2-Dichlorovinyl)Transferase | TCE + GSH <=> DCVG + H+ + Cl- | cytosol | 2.5.1.18 | sar:SAR0971 | -
2-(S-Glutathionyl)Acetyl-Chloride:Glutathione 2-(S-Glutathionyl)Acetyltransferase | GSH + 2-(S-Glutathionyl)acetyl chloride <=> 2-(S-Glutathionyl)acetyl glutathione + H+ + Cl- | cytosol | 2.5.1.18 | sar:SAR0971 | -
Chloroacetyl-Chloride:Glutathione S-Chloroacetyltransferase | Chloroacetyl chloride + GSH <=> S-(2-Chloroacetyl)glutathione + H+ + Cl- | cytosol | 2.5.1.18 | sar:SAR0971 | -
1-Nitro-5-Hydroxy-6-Glutathionyl-5,6-Dihydronaphthalene Glutathione-Lyase (Epoxide-Forming) | 1-Nitronaphthalene-5,6-oxide + GSH <=> 1-Nitro-5-hydroxy-6-glutathionyl-5,6-dihydronaphthalene | cytosol | 2.5.1.18 | sar:SAR0971 | -
1-Nitro-7-Hydroxy-8-Glutathionyl-7,8-Dihydronaphthalene Glutathione-Lyase (Epoxide-Forming) | 1-Nitronaphthalene-7,8-oxide + GSH <=> 1-Nitro-7-hydroxy-8-glutathionyl-7,8-dihydronaphthalene | cytosol | 2.5.1.18 | sar:SAR0971 | -
2,3-Dihydro-2-S-Glutathionyl-3-Hydroxy Bromobenzene Glutathione-Lyase (Epoxide-Forming) | Bromobenzene-2,3-oxide + GSH <=> 2,3-Dihydro-2-S-glutathionyl-3-hydroxy bromobenzene | cytosol | 2.5.1.18 | sar:SAR0971 | -
7,8-dihydro-7-hydroxy-8-S-glutathionyl-benzo[a]pyrene hydrolase | Benzo[a]pyrene-cis-7,8-dihydrodiol + GSH <=> 7,8-Dihydro-7-hydroxy-8-S-glutathionyl-benzo[a]pyrene + H2O | cytosol | 2.5.1.18 | sar:SAR0971 | -
(1S)-Hydroxy-(2S)-Glutathionyl-1,2-Dihydronaphthalene Glutathione-Lyase (Epoxide-Forming) | (1S,2R)-Naphthalene epoxide + GSH <=> (1S)-Hydroxy-(2S)-glutathionyl-1,2-dihydronaphthalene | cytosol | 2.5.1.18 | sar:SAR0971 | -
S-(2,2-Dichloro-1-Hydroxy)Ethyl-Glutathione 2,2-Dichloroacetaldehyde-Lyase (Glutathione-Forming) | 2,2-Dichloroacetaldehyde + GSH <=> S-(2,2-Dichloro-1-hydroxy)ethyl glutathione | cytosol | 2.5.1.18 | sar:SAR0971 | -
4,5-Dihydro-4-Hydroxy-5-S-Glutathionyl-Benzo[A]Pyrene Glutathione-Lyase (Epoxide-Forming) | Benzo[a]pyrene-4,5-oxide + GSH <=> 4,5-Dihydro-4-hydroxy-5-S-glutathionyl-benzo[a]pyrene | cytosol | 2.5.1.18 | sar:SAR0971 | -
2-Bromoacetaldehyde:Glutathione S-(Formylmethyl)Transferase | 2-Bromoacetaldehyde + GSH <=> HBr + S-(Formylmethyl)glutathione + H+ | cytosol | 2.5.1.18 | sar:SAR0971 | -
1,2-Dibromoethane:Glutathione Ethylenetransferase | 1,2-Dibromoethane + GSH <=> Glutathione episulfonium ion + H+ + 2 HBr | cytosol | 2.5.1.18 | sar:SAR0971 | -
(1R)-Glutathionyl-(2R)-Hydroxy-1,2-Dihydronaphthalene Glutathione-Lyase (Epoxide-Forming) | GSH + (1S,2R)-Naphthalene epoxide <=> (1R)-Glutathionyl-(2R)-hydroxy-1,2-dihydronaphthalene | cytosol | 2.5.1.18 | sar:SAR0971 | -
3,4-Dihydro-3-Hydroxy-4-S-Glutathionyl Bromobenzene Glutathione-Lyase (Epoxide-Forming) | Bromobenzene-3,4-oxide + GSH <=> 3,4-Dihydro-3-hydroxy-4-S-glutathionyl bromobenzene | cytosol | 2.5.1.18 | sar:SAR0971 | -
1-Nitro-5-Glutathionyl-6-Hydroxy-5,6-Dihydronaphthalene Glutathione-Lyase (Epoxide-Forming) | GSH + 1-Nitronaphthalene-5,6-oxide <=> 1-Nitro-5-glutathionyl-6-hydroxy-5,6-dihydronaphthalene | cytosol | 2.5.1.18 | sar:SAR0971 | -
(1R)-Hydroxy-(2R)-Glutathionyl-1,2-Dihydronaphthalene Glutathione-Lyase (Epoxide-Forming) | (1R,2S)-Naphthalene epoxide + GSH <=> (1R)-Hydroxy-(2R)-glutathionyl-1,2-dihydronaphthalene | cytosol | 2.5.1.18 | sar:SAR0971 | -
1-Nitro-7-Glutathionyl-8-Hydroxy-7,8-Dihydronaphthalene Glutathione-Lyase (Epoxide-Forming) | GSH + 1-Nitronaphthalene-7,8-oxide <=> 1-Nitro-7-glutathionyl-8-hydroxy-7,8-dihydronaphthalene | cytosol | 2.5.1.18 | sar:SAR0971 | -

Subsystem: Metabolism of xenobiotics by cytochrome P450